A KEGG organism pathway
Organism: Aminobacter sp. NyZ550 (Prokaryotes > Bacteria > Alphaproteobacteria > Aminobacter)
Genes are placed on KEGG's reference pathway by orthology. The organism may not use every step.
Only part of this genome's gene assignments is listed here.

Genes
  N7E70_025490: DNA-3-methyladenine glycosylase I [K01246; EC 3.2.2.20]
  ligA (N7E70_013245): DNA ligase (NAD+) [K01972; EC 6.5.1.2]
  polA (N7E70_001490): DNA polymerase I [K02335; EC 2.7.7.7]
  mutY (N7E70_023915): A/G-specific adenine glycosylase [K03575; EC 3.2.2.31]
  recJ (N7E70_016455): single-stranded-DNA-specific exonuclease [K07462; EC 3.1.-.-]
  mutM (N7E70_027310): formamidopyrimidine-DNA glycosylase [K10563; EC 3.2.2.23, 4.2.99.18]
  nth (N7E70_001145): endonuclease III [K10773; EC 3.2.2.-, 4.2.99.18]

Name of this pathway: Base excision repair - Aminobacter sp. NyZ550
KEGG pathway amio03410
Class: Genetic Information Processing > Replication and repair
